Murein Biosynthesis in an organism or community that the file does not name
Subsystem of SRR9205693.asm1 (Gibbons-Lab/2021_microbiome_course_data), a genome-scale metabolic model of an organism or community that the file does not name. It holds 10 reactions and 5 genes.
The model file names no subsystems; reactions are grouped by the subsystem or pathway that their identifiers have in BiGG, VMH, KEGG or MetaCyc, so a group may be only a fragment of its pathway.

reaction | equation | compartment | EC | gene rule | PMID
MDDCP4pp: Murein D,D-carboxypeptidase (murein5p4p) (periplasm) | H2O + Two linked disacharide pentapeptide and tetrapeptide murein units (uncrosslinked, middle of chain) → D-Alanine + Two linked disacharide tetrapeptide murein units (uncrosslinked, middle of chain) | periplasm | 3.4.16.4 | - | -
MLDCP1Bpp: Murein L,D-carboxypeptidase (murein4p4p) (periplasm) | H2O + Two linked disacharide tetrapeptide murein units (uncrosslinked, middle of chain) → D-Alanine + Two linked disacharide tetrapeptide and tripeptide murein units (uncrosslinked, middle of chain) | periplasm | 3.4.17.13 | - | -
MLDCP2Bpp: Murein L,D-carboxypeptidase (murein4p3p) (periplasm) | H2O + Two linked disacharide tetrapeptide and tripeptide murein units (uncrosslinked, middle of chain) → D-Alanine + Two linked disacharide tripeptide murein units (uncrosslinked, middle of chain) | periplasm | 3.4.17.13 | - | -
MDDCP5pp: Murein D,D-carboxypeptidase (murein5p3p) (periplasm) | H2O + Two linked disacharide pentapeptide and tripeptide murein units (uncrosslinked, middle of chain) → D-Alanine + Two linked disacharide tetrapeptide and tripeptide murein units (uncrosslinked, middle of chain) | periplasm | 3.4.16.4 | - | -
MPTG: Murein polymerizing transglycosylase | 2 Undecaprenyl-diphospho-N-acetylmuramoyl-(N-acetylglucosamine)-L-ala-D-glu-meso-2,6-diaminopimeloyl-D-ala-D-ala [cytosol] → 2 H+ [cytosol] + Two linked disacharide pentapeptide murein units (uncrosslinked, middle of chain) [periplasm] + 2 Undecaprenyl diphosphate [cytosol] | several | - | k141_26_215 or k141_60_40 or k141_61_414 or (k141_26_215 and k141_60_40) or (k141_26_215 and k141_61_414) | -
MCTP1App: Murein crosslinking transpeptidase 1A:(A2pm->D-ala) (periplasm) | Two linked disacharide pentapeptide murein units (uncrosslinked, middle of chain) → D-Alanine + Two disacharide linked murein units, pentapeptide crosslinked tetrapeptide (A2pm->D-ala) (middle of chain) | periplasm | - | k141_26_216 or k141_47_58 or k141_61_414 or (k141_47_58 and k141_61_414) | -
MCTP1Bpp: Murein crosslinking transpeptidase 1B:(A2pm->A2pm) (periplasm) | Two linked disacharide pentapeptide murein units (uncrosslinked, middle of chain) → D-Alanyl-D-alanine + Two disacharide linked murein units, pentapeptide corsslinked tripeptide (A2pm->A2pm) (middle of chain) | periplasm | - | k141_26_216 or k141_47_58 or k141_61_414 | -
MPTG2: Murein polymerizing transglycosylase 2 (three linked units) | Two linked disacharide pentapeptide murein units (uncrosslinked, middle of chain) [periplasm] + Undecaprenyl-diphospho-N-acetylmuramoyl-(N-acetylglucosamine)-L-ala-D-glu-meso-2,6-diaminopimeloyl-D-ala-D-ala [cytosol] → H+ [cytosol] + Three linked disacharide pentapeptide murein units (uncrosslinked, middle of chain) [periplasm] + Undecaprenyl diphosphate [cytosol] | several | - | k141_26_215 or k141_60_40 or k141_61_414 or (k141_26_215 and k141_60_40) or (k141_26_215 and k141_61_414) | -
MCTP2App: Murein crosslinking transpeptidase 1A:(A2pm->D-ala) (periplasm) | Three linked disacharide pentapeptide murein units (uncrosslinked, middle of chain) → 2 D-Alanine + Three disacharide linked murein units (pentapeptide crosslinked tetrapeptide (A2pm->D-ala) tetrapeptide corsslinked tetrapeptide (A2pm->D-ala)) (middle of chain) | periplasm | - | k141_26_216 or k141_47_58 or k141_61_414 or (k141_47_58 and k141_61_414) | -
MDDCP2pp: Murein D,D-carboxypeptidase (murein5px4px4p) (periplasm) | H2O + Three disacharide linked murein units (pentapeptide crosslinked tetrapeptide (A2pm->D-ala) tetrapeptide corsslinked tetrapeptide (A2pm->D-ala)) (middle of chain) → D-Alanine + Three disacharide linked murein units (tetrapeptide crosslinked tetrapeptide (A2pm->D-ala) & tetrapeptide corsslinked tetrapeptide (A2pm->D-ala)) (middle of chain) | periplasm | 3.4.16.4 | - | -

Genes: k141_26_216, k141_47_58, k141_61_414, k141_26_215, k141_60_40